# Cardiolipin Biosynthesis CL(16:0/20:5(5Z,8Z,11Z,14Z,17Z)/16:0/18:0) (SMP0207564)

Organism: Homo sapiens
Category: Metabolite Pathway / Metabolic

## Description
Cardiolipin (CL) is an important component of the inner mitochondrial membrane where it constitutes about 20% of the total lipid composition. It is essential for the optimal function of numerous enzymes that are involved in mitochondrial energy metabolism (Wikipedia). Cardiolipin biosynthesis occurs mainly in the mitochondria, but there also exists an alternative synthesis route for CDP-diacylglycerol that takes place in the endoplasmic reticulum. This second route may supplement this pathway. All membrane-localized enzymes are coloured dark green in the image. First, dihydroxyacetone phosphate (or glycerone phosphate) from glycolysis is used by the cytosolic enzyme glycerol-3-phosphate dehydrogenase [NAD(+)] to synthesize sn-glycerol 3-phosphate. Second, the mitochondrial outer membrane enzyme glycerol-3-phosphate acyltransferase esterifies an acyl-group to the sn-1 position of sn-glycerol 3-phosphate to form 1-acyl-sn-glycerol 3-phosphate (lysophosphatidic acid or LPA). Third, the enzyme 1-acyl-sn-glycerol-3-phosphate acyltransferase converts LPA into phosphatidic acid (PA or 1,2-diacyl-sn-glycerol 3-phosphate) by esterifying an acyl-group to the sn-2 position of the glycerol backbone. PA is then transferred to the inner mitochondrial membrane to continue cardiolipin synthesis. Fourth, magnesium-dependent phosphatidate cytidylyltransferase catalyzes the conversion of PA into CDP-diacylglycerol. Fifth, CDP-diacylglycerol--glycerol-3-phosphate 3-phosphatidyltransferase synthesizes phosphatidylglycerophosphate (PGP). Sixth, phosphatidylglycerophosphatase and protein-tyrosine phosphatase dephosphorylates PGP to form phosphatidylglycerol (PG). Last, cardiolipin synthase catalyzes the synthesis of cardiolipin by transferring a phosphatidyl group from a second CDP-diacylglycerol to PG. It requires a divalent metal cation cofactor.

## Proteins
Glycerol-3-phosphate dehydrogenase [NAD(+)], cytoplasmic (GPD1, P21695); 1-Acyl-sn-glycerol-3-phosphate acyltransferase epsilon (AGPAT5, Q9NUQ2); Phosphatidate cytidylyltransferase 2 (CDS2, O95674); CDP-diacylglycerol--glycerol-3-phosphate 3-phosphatidyltransferase, mitochondrial (PGS1, Q32NB8); Phosphatidylglycerophosphatase and protein-tyrosine phosphatase 1 (PTPMT1, Q8WUK0); Cardiolipin synthase (CRLS1, Q9UJA2); Glycerol-3-phosphate acyltransferase

## Genes in the diagram
GPAM

## Metabolites
CDP-DG(16:0/18:0); CDP-DG(16:0/20:5(5Z,8Z,11Z,14Z,17Z)); Coenzyme A; Cytidine monophosphate; Cytidine triphosphate; Dihydroxyacetone phosphate; Eicosapentaenoyl-CoA; Glycerol 3-phosphate; Hydrogen Ion; LysoPA(16:0/0:0); NAD; NADH; PA(16:0/20:5(5Z,8Z,11Z,14Z,17Z)); PG(16:0/16:0); PGP(16:0/20:5(5Z,8Z,11Z,14Z,17Z)); Phosphate; Pyrophosphate; Water

## Reactions among these elements
1. Dihydroxyacetone phosphate + NADH => Glycerol 3-phosphate + NAD; enzyme: Glycerol-3-phosphate dehydrogenase [NAD(+)], cytoplasmic (GPD1)
2. CDP-DG(16:0/20:5(5Z,8Z,11Z,14Z,17Z)) + Glycerol 3-phosphate => PGP(16:0/20:5(5Z,8Z,11Z,14Z,17Z)) + Cytidine monophosphate; enzyme: CDP-diacylglycerol--glycerol-3-phosphate 3-phosphatidyltransferase, mitochondrial
3. LysoPA(16:0/0:0) + Eicosapentaenoyl-CoA => Coenzyme A + PA(16:0/20:5(5Z,8Z,11Z,14Z,17Z)); enzyme: 1-Acyl-sn-glycerol-3-phosphate acyltransferase epsilon

## References
PMID 16678169, PMID 21173190, PMID 22409430, PMID 18238778, PMID 16460752, PMID 24549054, PMID 7772607, PMID 14702039, PMID 17974005